# Lipopolysaccharide biosynthesis - Rathayibacter toxicus 70137
KEGG pathway rtx00540
Organism: Rathayibacter toxicus 70137 (Prokaryotes > Bacteria > Actinomycetota > Rathayibacter)
Projected from a reference pathway through KEGG orthologs, so not all of it need apply to this organism.
Class: Metabolism > Glycan biosynthesis and metabolism

Reactions
Sedoheptulose 7-phosphate <=> D-glycero-beta-D-manno-Heptose 7-phosphate (R05645, EC 5.3.1.28). Catalysed by D-sedoheptulose 7-phosphate isomerase: TI83_04255.
D-glycero-beta-D-manno-Heptose 7-phosphate => D-glycero-beta-D-manno-Heptose 1,7-bisphosphate. ATP + D-glycero-beta-D-manno-Heptose 7-phosphate <=> ADP + D-glycero-beta-D-manno-Heptose 1,7-bisphosphate (R05646, EC 2.7.1.167). Catalysed by D-beta-D-heptose 7-phosphate kinase / D-beta-D-heptose 1-phosphate adenosyltransferase: TI83_04215, TI83_04250.
D-glycero-beta-D-manno-Heptose 1,7-bisphosphate => D-glycero-beta-D-manno-Heptose 1-phosphate. D-glycero-beta-D-manno-Heptose 1,7-bisphosphate + H2O <=> D-glycero-beta-D-manno-Heptose 1-phosphate + Orthophosphate (R05647, EC 3.1.3.82). Catalysed by D-glycero-D-manno-heptose 1,7-bisphosphate phosphatase: TI83_04275.
D-glycero-beta-D-manno-Heptose 1-phosphate => ADP-D-glycero-beta-D-manno-heptose. ATP + D-glycero-beta-D-manno-Heptose 1-phosphate <=> Diphosphate + ADP-D-glycero-beta-D-manno-heptose (R05644, EC 2.7.7.70). Catalysed by D-beta-D-heptose 7-phosphate kinase / D-beta-D-heptose 1-phosphate adenosyltransferase: TI83_04215, TI83_04250.
Sedoheptulose 7-phosphate <=> D-glycero-alpha-D-manno-Heptose 7-phosphate (R09769, EC 5.3.1.28). Catalysed by D-sedoheptulose 7-phosphate isomerase: TI83_04255.
D-glycero-alpha-D-manno-Heptose 1,7-bisphosphate => D-glycero-alpha-D-manno-Heptose 1-phosphate. D-glycero-alpha-D-manno-Heptose 1,7-bisphosphate + H2O <=> D-glycero-alpha-D-manno-Heptose 1-phosphate + Orthophosphate (R09771, EC 3.1.3.83). Catalysed by D-glycero-D-manno-heptose 1,7-bisphosphate phosphatase: TI83_04275.
